Gut microbiome atlas model msp_0080: Arginine and proline metabolism
Organism: Prevotellamassilia timonensis (metagenomic species pangenome msp_0080)
34 reactions.
The model file names no subsystems; reactions are grouped by the subsystem or pathway that their identifiers have in BiGG, VMH, KEGG or MetaCyc, so a group may be only a fragment of its pathway.

- H2O + L-Arginine => NH3 + Citrulline in the cytosol. L-Arginine iminohydrolase (EC 3.5.3.6), no gene assigned.
- L-Arginine + H+ => CO2 + Agmatine in the cytosol. L-Arginine carboxy-lyase (EC 4.1.1.19), no gene assigned.
- H2O + Agmatine => Urea + Putrescine in the cytosol. Agmatine amidinohydrolase (EC 3.5.3.11), no gene assigned.
- Acetyl-CoA + Putrescine => CoA + H+ + N-Acetylputrescine in the cytosol. Acetyl-CoA:alkane-alpha,omega-diamine N-acetyltransferase (EC 2.3.1.57), no gene assigned.
- 2-Oxoglutarate + Putrescine <=> L-Glutamate + 4-Aminobutanal in the cytosol. putrescine:2-oxoglutarate aminotransferase (EC 2.6.1.29, 2.6.1.82), no gene assigned.
- ATP + L-Glutamate + H+ <=> ADP + L-Glutamyl 5-phosphate in the cytosol. ATP:L-glutamate 5-phosphotransferase (EC 2.7.2.11), no gene assigned.
- NADP + Phosphate + L-Glutamate5-semialdehyde <=> NADPH + L-Glutamyl 5-phosphate in the cytosol. L-Glutamate-5-semialdehyde:NADP+ 5-oxidoreductase (phosphorylationg) (EC 1.2.1.41), no gene assigned.
- Acetyl-CoA + L-Glutamate => CoA + H+ + N-Acetyl-L-glutamate in the cytosol. Acetyl-CoA:L-glutamate N-acetyltransferase (EC 2.3.1.1), no gene assigned.
- L-Glutamate + N-Acetylornithine <=> Ornithine + N-Acetyl-L-glutamate in the cytosol. N2-Acetyl-L-ornithine:L-glutamate N-acetyltransferase (EC 2.3.1.35), no gene assigned.
- Ornithine + H+ => CO2 + Putrescine in the cytosol. L-Ornithine carboxy-lyase (EC 4.1.1.17), no gene assigned.
- Ornithine => NH3 + H+ + L-Proline in the cytosol. L-Ornithine ammonia-lyase(cyclizing) (EC 4.3.1.12), no gene assigned.
- NAD + L-Proline <=> NADH + H+ + 1-Pyrroline-5-carboxylate in the cytosol. L-Proline:NAD+ 5-oxidoreductase (EC 1.5.1.2), no gene assigned.
- NADP + L-Proline <=> NADPH + H+ + 1-Pyrroline-5-carboxylate in the cytosol. L-Proline:NADP+ 5-oxidoreductase (EC 1.5.1.2), no gene assigned.
- L-Proline <=> D-Proline in the cytosol. L-Proline racemase (EC 5.1.1.4), no gene assigned.
- Ornithine + Carbamoylphosphate => Phosphate + 2 H+ + Citrulline in the cytosol. Carbamoyl-phosphate:L-ornithine carbamoyltransferase (EC 2.1.3.3), no gene assigned.
- ATP + H+ + N-Acetyl-L-glutamate <=> ADP + n-acetylglutamyl-phosphate in the cytosol. ATP:N-acetyl-L-glutamate 5-phosphotransferase (EC 2.7.2.8), no gene assigned.
- NADP + Phosphate + 2-Acetamido-5-oxopentanoate <=> NADPH + n-acetylglutamyl-phosphate in the cytosol. N-Acetyl-L-glutamate-5-semialdehyde:NADP+ 5-oxidoreductase (EC 1.2.1.38), no gene assigned.
- 2-Oxoglutarate + N-Acetylornithine <=> L-Glutamate + 2-Acetamido-5-oxopentanoate in the cytosol. N2-Acetyl-L-ornithine:2-oxoglutarate aminotransferase (EC 2.6.1.11), no gene assigned.
- H2O + NADP + 4-Aminobutanal => NADPH + 2 H+ + GABA in the cytosol. 4-Aminobutyraldehyde:NAD+ oxidoreductase (EC 1.2.1.3), no gene assigned.
- ATP + L-Histidine + GABA => PPi + AMP + Homocarnosine in the cytosol. L-Histidine:4-aminobutanoate ligase (AMP-forming) (EC 6.3.2.11), no gene assigned.
- H2O + Homocarnosine <=> L-Histidine + GABA in the cytosol. alpha-Aminobutyryl histidine hydrolase (EC 3.4.13.3), no gene assigned.
- H2O + NAD + 4-Aminobutanal => NADH + 2 H+ + GABA in the cytosol. 4-aminobutanal:NAD+ 1-oxidoreductase (EC 1.2.1.19, 1.2.1.3), no gene assigned.
- H2O + Agmatine => NH3 + N-Carbamoylputrescine in the cytosol. Agmatine iminohydrolase (EC 3.5.3.12), no gene assigned.
- H2O + 2 H+ + N-Carbamoylputrescine => CO2 + NH3 + Putrescine in the cytosol. N-Carbamoylputrescine amidohydrolase (EC 3.5.1.53), no gene assigned.
- H2O + N-Acetylornithine => Acetate + Ornithine in the cytosol. N2-Acetyl-L-ornithine amidohydrolase (EC 3.5.1.14, 3.5.1.16), no gene assigned.
- H2O + Creatinine => Creatine in the cytosol. Creatinine amidohydrolase (EC 3.5.2.10), no gene assigned.
- NH3 + 2,5-Dioxopentanoate => H2O + H+ + 1-Pyrroline-4-hydroxy-2-carboxylate in the cytosol. 1-Pyrroline-4-hydroxy-2-carboxylate aminohydrolase (decyclizing) (EC 3.5.4.22), no gene assigned.
- H2O + H+ + Creatinine => NH3 + N-Methylhydantoin in the cytosol. Creatinine iminohydrolase (EC 3.5.4.21), no gene assigned.
- H2O + 4-Guanidinobutanamide => NH3 + 4-Guanidinobutanoate in the cytosol. 4-Guanidinobutanamide amidohydrolase (EC 3.5.1.4), no gene assigned.
- NAD + trans-4-Hydroxy-L-proline <=> NADH + H+ + 3-Hydroxy-L-1-pyrroline-5-carboxylate in the cytosol. trans-4-Hydroxy-L-proline:NAD+ 5-oxidoreductase (EC 1.5.1.2, 1.5.1.12), no gene assigned.
- NADP + trans-4-Hydroxy-L-proline <=> NADPH + H+ + 3-Hydroxy-L-1-pyrroline-5-carboxylate in the cytosol. trans-4-Hydroxy-L-proline:NADP+ 5-oxidoreductase (EC 1.5.1.2, 1.5.1.12), no gene assigned.
- trans-L-3-Hydroxyproline => H2O + 1-Pyrroline-2-carboxylate in the cytosol. trans-L-3-Hydroxyproline hydro-lyase (EC 4.2.1.77), no gene assigned.
- H2O + NAD + N4-Acetylaminobutanal => NADH + 2 H+ + 4-Acetamidobutanoate in the cytosol. N4-Acetylaminobutanal:NAD+ oxidoreductase (EC 1.2.1.3), no gene assigned.
- Carbamoylphosphate + N2-Succinyl-L-ornithine <=> Phosphate + N-Succinyl-L-citrulline in the cytosol. carbamoyl-phosphate:N2-succinyl-L-ornithine carbamoyltransferase (EC 2.1.3.11), no gene assigned.